Pantothenate and CoA biosynthesis in an organism or community that the file does not name
Subsystem of Automatically generated from KEGG database (eljungqvist/eciGEL), a genome-scale metabolic model of an organism or community that the file does not name. It holds 16 reactions and 8 genes.

- ADP + CoA + H+ -> ATP + Dephospho-CoA in the cytosol. ATP:dephospho-CoA 3'-phosphotransferase (reversible) (EC 2.7.1.24), encoded by IB49_05525. Included by getKEGGModelForOrganism (using HMMs)
- ATP + Dephospho-CoA -> ADP + CoA + H+ in the cytosol. ATP:dephospho-CoA 3'-phosphotransferase (EC 2.7.1.24), encoded by IB49_05525. Included by getKEGGModelForOrganism (using HMMs)
- Diphosphate + Dephospho-CoA -> ATP + H+ + Pantetheine 4'-phosphate in the cytosol. ATP:pantetheine-4'-phosphate adenylyltransferase (reversible) (EC 2.7.7.3), encoded by IB49_15775. Included by getKEGGModelForOrganism (using HMMs)
- ATP + H+ + Pantetheine 4'-phosphate -> Diphosphate + Dephospho-CoA in the cytosol. ATP:pantetheine-4'-phosphate adenylyltransferase (EC 2.7.7.3), encoded by IB49_15775. Included by getKEGGModelForOrganism (using HMMs)
- H2O + Dephospho-CoA -> AMP + 2 H+ + Pantetheine 4'-phosphate in the cytosol. Dephospho-CoA nucleotidohydrolase (EC 3.6.1.9), encoded by IB49_10460. Included by getKEGGModelForOrganism (using HMMs)
- ATP + Pantetheine -> ADP + H+ + Pantetheine 4'-phosphate in the cytosol. ATP:pantothenate 4'-phosphotransferase (EC 2.7.1.33, 2.7.1.34), encoded by IB49_10535. Included by getKEGGModelForOrganism (using HMMs)
- ATP + Pantothenate -> ADP + H+ + D-4'-Phosphopantothenate in the cytosol. ATP:pantothenate 4'-phosphotransferase (EC 2.7.1.33), encoded by IB49_10535. Included by getKEGGModelForOrganism (using HMMs)
- CTP + L-Cysteine + D-4'-Phosphopantothenate -> Diphosphate + CMP + H+ + (R)-4'-Phosphopantothenoyl-L-cysteine in the cytosol. (R)-4-phosphopantothenate:L-cysteine ligase, encoded by IB49_16075.
- H+ + (R)-4'-Phosphopantothenoyl-L-cysteine -> CO2 + Pantetheine 4'-phosphate in the cytosol. N-[(R)-4-Phosphopantothenoyl]-L-cysteine carboxy-lyase, encoded by IB49_16075.
- ATP + N-((R)-Pantothenoyl)-L-cysteine -> ADP + H+ + (R)-4'-Phosphopantothenoyl-L-cysteine in the cytosol. ATP:pantothenate 4'-phosphotransferase (EC 2.7.1.33), encoded by IB49_10535. Included by getKEGGModelForOrganism (using HMMs)
- H2O + 3-Methyl-2-oxobutanoic acid + 5,10-Methylenetetrahydrofolate -> Tetrahydrofolate + 2-Dehydropantoate in the cytosol. 5,10-Methylenetetrahydrofolate:3-methyl-2-oxobutanoate hydroxymethyltransferase (EC 2.1.2.11), encoded by IB49_02660. Included by getKEGGModelForOrganism (using HMMs)
- Tetrahydrofolate + 2-Dehydropantoate -> H2O + 3-Methyl-2-oxobutanoic acid + 5,10-Methylenetetrahydrofolate in the cytosol. 5,10-Methylenetetrahydrofolate:3-methyl-2-oxobutanoate hydroxymethyltransferase (reversible) (EC 2.1.2.11), encoded by IB49_02660. Included by getKEGGModelForOrganism (using HMMs)
- NADPH + H+ + 2-Dehydropantoate -> NADP+ + (R)-Pantoate in the cytosol. (R)-Pantoate:NADP+ 2-oxidoreductase (reversible), encoded by IB49_13335.
- NADP+ + (R)-Pantoate -> NADPH + H+ + 2-Dehydropantoate in the cytosol. (R)-Pantoate:NADP+ 2-oxidoreductase, encoded by IB49_13335.
- NADPH + H+ + (S)-2-Acetolactate -> NADP+ + (R)-2,3-Dihydroxy-3-methylbutanoate in the cytosol. (R)-2,3-dihydroxy-3-methylbutanoate:NADP+ oxidoreductase (isomerizing) (EC 1.1.1.86, 1.1.1.383), encoded by IB49_05175. Included by getKEGGModelForOrganism (using HMMs)
- NADP+ + (R)-2,3-Dihydroxy-3-methylbutanoate -> NADPH + H+ + (S)-2-Acetolactate in the cytosol. (R)-2,3-dihydroxy-3-methylbutanoate:NADP+ oxidoreductase (isomerizing) (reversible) (EC 1.1.1.86, 1.1.1.383), encoded by IB49_05175. Included by getKEGGModelForOrganism (using HMMs)